Lactobacillus johnsonii 16 (Tjmoutinho/Lactobacillus): D-Glutamine and D-glutamate metabolism
Organism: Lactobacillus johnsonii 16
3 reactions and 2 genes.
The model file names no subsystems; reactions are grouped by the subsystem or pathway that their identifiers have in BiGG, VMH, KEGG or MetaCyc, so a group may be only a fragment of its pathway.

reaction | equation | compartment | EC | gene rule | PMID
glutamate racemase | L-Glutamate <-> D-Glutamate | cytosol | 5.1.1.3 | 1033983_._3_._peg_._333 | -
UDP-N-acetylmuramoyl-L-alanine:D-glutamate ligase(ADP-forming) | ATP + D-Glutamate + UDP-N-acetylmuramoyl-L-alanine -> ADP + Phosphate + H+ + UDP-N-acetylmuramoyl-L-alanyl-D-glutamate | cytosol | 6.3.2.9 | 1033983_._3_._peg_._1113 | -
UDP-N-acetylmuramate:L-alanine ligase (ADP-forming) | ATP + L-Alanine + UDP-MurNAc -> ADP + Phosphate + H+ + UDP-N-acetylmuramoyl-L-alanine | cytosol | 6.3.2.8 | - | -